One subsystem of AGORA2 Campylobacter coli 1098, a genome-scale metabolic model of Campylobacter coli 1098, version 2.01: 4 reactions and 10 genes.

1. 2-dehydro-3-deoxy-6-phosphogalactonate aldolase, EC 4.1.2.21
   2-Dehydro-3-deoxy-D-galactonate 6-phosphate <-> Glyceraldehyde 3-phosphate + Pyruvate  (cytosol)
   Genes: CCO23_RS04010 or WP_002784738.1 or dba or WP_002778248.1
   MetaNetX MNXR55208

2. UTP-Glucose-1-Phosphate Uridylyltransferase, EC 2.7.7.9
   D-Glucose 1-phosphate + H+ + UTP <-> Diphosphate + UDPglucose  (cytosol)
   Genes: WP_002806429.1 or CCO23_RS07045
   MetaNetX MNXR69105

3. UDPglucose 4-Epimerase, EC 5.1.3.2
   UDPglucose <-> UDP-D-galactose(2-)  (cytosol)
   Genes: WP_002806629.1 or CCO23_RS08270 or CCO23_RS06185
   KEGG R00291; MetaNetX MNXR105057

4. 1,4-Lactone hydroxyacylhydrolase
   1,4-Lactone + H2O <-> 4-Hydroxyacid + H+  (cytosol)
   Genes: pth

Genes: CCO23_RS04010, WP_002784738.1, dba, WP_002778248.1, WP_002806429.1, CCO23_RS07045, pth, WP_002806629.1, CCO23_RS08270, CCO23_RS06185

Subsystem: Galactose metabolism